Cardiolipin Biosynthesis CL(14:0/18:2(9Z,11Z)/a-21:0/i-24:0) (SMP0299048)

Organism: Mus musculus
Category: Metabolite Pathway / Metabolic

Summary
Cardiolipin (CL) is an important component of the inner mitochondrial membrane where it constitutes about 20% of the total lipid composition. It is essential for the optimal function of numerous enzymes that are involved in mitochondrial energy metabolism (Wikipedia). Cardiolipin biosynthesis occurs mainly in the mitochondria, but there also exists an alternative synthesis route for CDP-diacylglycerol that takes place in the endoplasmic reticulum. This second route may supplement this pathway. All membrane-localized enzymes are coloured dark green in the image. First, dihydroxyacetone phosphate (or glycerone phosphate) from glycolysis is used by the cytosolic enzyme glycerol-3-phosphate dehydrogenase [NAD(+)] to synthesize sn-glycerol 3-phosphate. Second, the mitochondrial outer membrane enzyme glycerol-3-phosphate acyltransferase esterifies an acyl-group to the sn-1 position of sn-glycerol 3-phosphate to form 1-acyl-sn-glycerol 3-phosphate (lysophosphatidic acid or LPA). Third, the enzyme 1-acyl-sn-glycerol-3-phosphate acyltransferase converts LPA into phosphatidic acid (PA or 1,2-diacyl-sn-glycerol 3-phosphate) by esterifying an acyl-group to the sn-2 position of the glycerol backbone. PA is then transferred to the inner mitochondrial membrane to continue cardiolipin synthesis. Fourth, magnesium-dependent phosphatidate cytidylyltransferase catalyzes the conversion of PA into CDP-diacylglycerol. Fifth, CDP-diacylglycerol--glycerol-3-phosphate 3-phosphatidyltransferase synthesizes phosphatidylglycerophosphate (PGP). Sixth, phosphatidylglycerophosphatase and protein-tyrosine phosphatase dephosphorylates PGP to form phosphatidylglycerol (PG). Last, cardiolipin synthase catalyzes the synthesis of cardiolipin by transferring a phosphatidyl group from a second CDP-diacylglycerol to PG. It requires a divalent metal cation cofactor.

Proteins
Glycerol-3-phosphate dehydrogenase [NAD(+)], cytoplasmic (Gpd1, P13707); Glycerol-3-phosphate dehydrogenase [NAD(+)], cytoplasmic (Gpd1, Q5DTS5); 1-Acyl-sn-glycerol-3-phosphate acyltransferase epsilon (Agpat5, Q9D1E8); 1-acyl-sn-glycerol-3-phosphate acyltransferase epsilon (Agpat5, Q8CGN6); Phosphatidate cytidylyltransferase 2 (Cds2, Q99L43); Phosphatidate cytidylyltransferase 2 (Cds2, Q6NSU1); CDP-diacylglycerol--glycerol-3-phosphate 3-phosphatidyltransferase, mitochondrial (Pgs1, Q8BHF7); CDP-diacylglycerol--glycerol-3-phosphate 3-phosphatidyltransferase, mitochondrial (Pgs1, Q8R4R7); Phosphatidylglycerophosphatase and protein-tyrosine phosphatase 1 (Ptpmt1, Q66GT5); Phosphatidylglycerophosphatase and protein-tyrosine phosphatase 1 (Ptpmt1, Q9D622); Glycerol-3-phosphate acyltransferase; Cardiolipin synthase

Genes in the diagram
Gpam, Crls1

Metabolites
CDP-DG(14:0/18:1(9Z)); Coenzyme A; Cytidine monophosphate; Cytidine triphosphate; Dihydroxyacetone phosphate; Glycerol 3-phosphate; Hydrogen Ion; LysoPA(14:0/0:0); NAD; NADH; Oleoyl-CoA; PA(14:0/18:1(9Z)); PG(16:0/16:0); PGP(14:0/18:1(9Z)); Phosphate; Pyrophosphate; Tetradecanoyl-CoA ; Water

Reactions among these elements
1. Dihydroxyacetone phosphate + NADH => Glycerol 3-phosphate + NAD; enzyme: Glycerol-3-phosphate dehydrogenase [NAD(+)], cytoplasmic (Gpd1)
2. CDP-DG(14:0/18:1(9Z)) + Glycerol 3-phosphate => PGP(14:0/18:1(9Z)) + Cytidine monophosphate; enzyme: CDP-diacylglycerol--glycerol-3-phosphate 3-phosphatidyltransferase, mitochondrial
3. Tetradecanoyl-CoA  + Glycerol 3-phosphate => Coenzyme A + LysoPA(14:0/0:0); enzyme: Glycerol-3-phosphate acyltransferase (Gpam), glycerol-3-phosphate acyltransferase
4. LysoPA(14:0/0:0) + Oleoyl-CoA => Coenzyme A + PA(14:0/18:1(9Z)); enzyme: 1-Acyl-sn-glycerol-3-phosphate acyltransferase epsilon

References
PMID 3027100, PMID 3755721, PMID 3015943, PMID 1721057, PMID 16682971, PMID 16141072